Organism: Saccharomyces cerevisiae
Category: Metabolic

## Description
The biosynthesis of cardiolipin (CL) begins in the endoplasmic reticulum. Glycerone phosphate interacts with an NADPH resulting in the release of NADP and glycerol 3-phosphate. Glycerol 3-phosphate reacts with glycerol-3-phosphate O-acyltransferase resulting in the release of 1-acyl-sn-glycerol 3-phosphate (lysophosphatidic acid or LysoPA). The resulting compound reacts with an acyl-CoA via lysophosphatidate acyltransferase, resulting in the release of a phosphatidic acid (PA or 1,2-diacyl-sn-glycerol 3-phosphate). Phosphatidic acid is transported to the mitochondrial outer membrane. Once in, it gets transported into the mitochondrial inner membrane. The phosphatidic acid reacts with cytidine triphosphate through a phosphatidate cytidyltransferase resulting in the release of a CDP-diacylglycerol (CDP-DG). The resulting compound reacts with a glycerol 3-phosphate through a CDP-diacylglycerol-glycerol-3-phosphate 3-phosphatidyltransferase resulting in the release of cytidine monophosphate and phosphatidylglycerophosphate (PGP). PGP reacts with phosphatidylglycerophosphatase GEP4 resulting in the release of phosphatidylglycerol (PG). PG reacts with a CDP-DG through a cardiolipin synthase resulting in the release of CL and cytidine monophosphate. Cardiolipin remodelling begins with the removal of an acyl chain to form 1-monolysocardiolipin (1-MLCL) via the lipase Cld1p. This is followed by the enzyme Taz1p transferring an acyl chain from a phospholipid (e.g. phosphatidylcholine) to reform cardiolipin.

## Reactions
1. Hydrogen Ion + Glycerone phosphate + NADPH => NADP + Glycerol 3-phosphate
2. (2E)-Hexadecenoyl-CoA + Glycerol 3-phosphate => Coenzyme A + 1-palmitoylglycerol 3-phosphate; enzyme: Glycerol-3-phosphate O-acyltransferase (GPT2, SCT1)
3. Palmityl-CoA + 1-palmitoylglycerol 3-phosphate => Coenzyme A + PA(15:0/15:1(9Z)); enzyme: oleoyl-CoA: lysophosphatidate acyltransferase (LOA1, ALE1, TGL4, SLC1, TGL5)
4. Transport: PA(15:0/15:1(9Z)) [Mitochondrial Outer Membrane] => PA(15:0/15:1(9Z)) [Inner Membrane]; transporter: Ups1/Mdm35p heterodimer (UPS1, MDM35)
5. Transport: PA(15:0/15:1(9Z)) [Endoplasmic Reticulum] => PA(15:0/15:1(9Z)) [Mitochondrial Outer Membrane]; transporter: ERMES COMPLEX (MMM1, MDM12, MDM10, MDM34)
6. PA(15:0/15:1(9Z)) + Cytidine triphosphate + Hydrogen Ion => CDP-DG(15:0/15:1(9Z)) + Pyrophosphate; enzyme: Phosphatidate cytidylyltransferase (CDS1, TAM41); EC 2.7.7.41
7. CDP-DG(15:0/15:1(9Z)) + Glycerol 3-phosphate => PGP(15:0/15:1(9Z)) + Cytidine monophosphate + Hydrogen Ion; enzyme: CDP-diacylglycerol--glycerol-3-phosphate 3-phosphatidyltransferase (PGS1); EC 2.7.8.5
8. PGP(15:0/15:1(9Z)) + Water => PG(15:0/15:1(9Z)) + Phosphate; enzyme: Phosphatidylglycerophosphatase GEP4, mitochondrial (GEP4); EC 3.1.3.27
9. PG(15:0/15:1(9Z)) + CDP-DG(18:0/20:1(11Z)) => Cytidine monophosphate + Hydrogen Ion + CL(15:0/15:1(9Z)/18:0/20:1(11Z)); enzyme: Cardiolipin synthase (CMP-forming) (CRD1); EC 2.7.8.41
10. CL(15:0/15:1(9Z)/18:0/20:1(11Z)) => CL(15:0/15:1(9Z)/18:0/20:1(11Z)) (the change is not specified)
11. CL(15:0/15:1(9Z)/18:0/20:1(11Z)) => 1-MLCL(0:0/16:0/16:0/16:0); enzyme: lipase Cldp1 (CENPK1137D_3078)
12. 1-MLCL(0:0/16:0/16:0/16:0) => 2-MLCL(16:0/16:0/16:0/0:0)
13. 2-MLCL(16:0/16:0/16:0/0:0) => 2-MLCL(16:0/16:0/16:0/0:0) (the change is not specified)
14. 2-MLCL(16:0/16:0/16:0/0:0) => CL(15:0/15:1(9Z)/18:0/20:1(11Z)); enzyme: transacylase Taz1p (CENPK1137D_1833)

## Proteins
Glycerol-3-phosphate O-acyltransferase 2 (GPT2, P36148); Glycerol-3-phosphate O-acyltransferase 1 (SCT1, P32784); acyl-CoA:lyso-phospholipid acyltransferase (ALE1, Q08548); Probable 1-acyl-sn-glycerol-3-phosphate acyltransferase (SLC1, P33333); Lipase 4 (TGL4, P36165); Lysophosphatidic acid:oleoyl-CoA acyltransferase 1 (LOA1, Q06508); Lipase 5 (TGL5, Q12043); CDP-diacylglycerol--glycerol-3-phosphate 3-phosphatidyltransferase (PGS1, P25578); Phosphatidate cytidylyltransferase, mitochondrial (TAM41, P53230); Phosphatidylglycerophosphatase GEP4, mitochondrial (GEP4, P38812); Protein UPS1, mitochondrial (UPS1, Q05776); Mitochondrial distribution and morphology protein 34 (MDM34, P53083); Phosphatidate cytidylyltransferase (CDS1, P38221); Mitochondrial distribution and morphology protein 35 (MDM35, O60200); Maintenance of mitochondrial morphology protein 1 (MMM1, P41800); Mitochondrial distribution and morphology protein 10 (MDM10, P18409); Mitochondrial distribution and morphology protein 12 (MDM12, Q92328); Cardiolipin synthase (CMP-forming) (CRD1, Q07560); lipase Cldp1 (CENPK1137D_3078, N1P9W4); transacylase Taz1p (CENPK1137D_1833, N1NWI7)

## Metabolites
(2E)-Hexadecenoyl-CoA; 1-MLCL(0:0/16:0/16:0/16:0); 1-palmitoylglycerol 3-phosphate; 2-MLCL(16:0/16:0/16:0/0:0); CDP-DG(15:0/15:1(9Z)); CDP-DG(18:0/20:1(11Z)); CL(15:0/15:1(9Z)/18:0/20:1(11Z)); Coenzyme A; Cytidine monophosphate; Cytidine triphosphate; Glycerol 3-phosphate; Glycerone phosphate; Hydrogen Ion; NADP; NADPH; PA(15:0/15:1(9Z)); PG(15:0/15:1(9Z)); PGP(15:0/15:1(9Z)); Palmityl-CoA; Phosphate; Pyrophosphate; Water

Pathway: Cardiolipin Biosynthesis CL(15:0/15:1(9Z)/18:0/20:1(11Z)) (SMP0010833, PW011691)